Pathway: Biosynthesis of nucleotide sugars - Thioalkalivibrio versutus
KEGG pathway tvr01250
Organism: Thioalkalivibrio versutus (Prokaryotes > Bacteria > other Gammaproteobacteria > Thioalkalivibrio)
Genes are placed on KEGG's reference pathway by orthology. The organism may not use every step.
Class: Pathway map

UDP-MurNAc biosynthesis, Fru-6P => UDP-MurNAc (module M00995, complete in this genome)
1. D-Fructose 6-phosphate => D-Glucosamine 6-phosphate. L-Glutamine + D-Fructose 6-phosphate <=> L-Glutamate + D-Glucosamine 6-phosphate (R00768, EC 2.6.1.16). Catalysed by glutamine---fructose-6-phosphate transaminase (isomerizing): TVD_13600.
2. D-Glucosamine 6-phosphate => alpha-D-Glucosamine 1-phosphate. alpha-D-Glucosamine 1-phosphate <=> D-Glucosamine 6-phosphate (R02060, EC 5.4.2.10). Catalysed by phosphoglucosamine mutase: glmM (TVD_03565).
3. alpha-D-Glucosamine 1-phosphate => N-Acetyl-alpha-D-glucosamine 1-phosphate. Acetyl-CoA + alpha-D-Glucosamine 1-phosphate <=> CoA + N-Acetyl-alpha-D-glucosamine 1-phosphate (R05332, EC 2.3.1.157). Catalysed by bifunctional UDP-N-acetylglucosamine pyrophosphorylase / glucosamine-1-phosphate N-acetyltransferase: TVD_13595.
4. N-Acetyl-alpha-D-glucosamine 1-phosphate => UDP-N-acetyl-alpha-D-glucosamine. UTP + N-Acetyl-alpha-D-glucosamine 1-phosphate <=> Diphosphate + UDP-N-acetyl-alpha-D-glucosamine (R00416, EC 2.7.7.23). Catalysed by bifunctional UDP-N-acetylglucosamine pyrophosphorylase / glucosamine-1-phosphate N-acetyltransferase: TVD_13595.
5. UDP-N-acetyl-alpha-D-glucosamine => UDP-N-acetyl-3-(1-carboxyvinyl)-D-glucosamine. Phosphoenolpyruvate + UDP-N-acetyl-alpha-D-glucosamine <=> UDP-N-acetyl-3-(1-carboxyvinyl)-D-glucosamine + Orthophosphate (R00660, EC 2.5.1.7). Catalysed by UDP-N-acetylglucosamine 1-carboxyvinyltransferase: TVD_01955.
6. UDP-N-acetyl-3-(1-carboxyvinyl)-D-glucosamine => UDP-N-acetylmuramate. UDP-N-acetylmuramate + NAD+ <=> UDP-N-acetyl-3-(1-carboxyvinyl)-D-glucosamine + NADH + H+ (R03191, EC 1.3.1.98). Catalysed by UDP-N-acetylmuramate dehydrogenase: TVD_02190. Alternatively: UDP-N-acetylmuramate + NADP+ <=> UDP-N-acetyl-3-(1-carboxyvinyl)-D-glucosamine + NADPH + H+ (R03192, EC 1.3.1.98). Catalysed by UDP-N-acetylmuramate dehydrogenase: TVD_02190.

CMP-KDO biosynthesis, ribulose-5P => CMP-KDO (module M00063, complete in this genome)
1. D-Ribulose 5-phosphate => D-Arabinose 5-phosphate. D-Arabinose 5-phosphate <=> D-Ribulose 5-phosphate (R01530, EC 5.3.1.13). Catalysed by arabinose-5-phosphate isomerase: TVD_01905.
2. D-Arabinose 5-phosphate => 3-Deoxy-D-manno-octulosonate 8-phosphate. 3-Deoxy-D-manno-octulosonate 8-phosphate + Orthophosphate <=> Phosphoenolpyruvate + D-Arabinose 5-phosphate + H2O (R03254, EC 2.5.1.55). Catalysed by 2-dehydro-3-deoxyphosphooctonate aldolase (KDO 8-P synthase): TVD_07155.
3. 3-Deoxy-D-manno-octulosonate 8-phosphate => 3-Deoxy-D-manno-octulosonate. 3-Deoxy-D-manno-octulosonate 8-phosphate + H2O <=> 3-Deoxy-D-manno-octulosonate + Orthophosphate (R03350, EC 3.1.3.45). Catalysed by 3-deoxy-D-manno-octulosonate 8-phosphate phosphatase (KDO 8-P phosphatase): TVD_01900.
4. 3-Deoxy-D-manno-octulosonate => CMP-3-deoxy-D-manno-octulosonate. CTP + 3-Deoxy-D-manno-octulosonate <=> Diphosphate + CMP-3-deoxy-D-manno-octulosonate (R03351, EC 2.7.7.38). Catalysed by 3-deoxy-manno-octulosonate cytidylyltransferase (CMP-KDO synthetase): TVD_04385.

UDP-MurNAc biosynthesis, anhMurNAc => UDP-MurNAc (module M00996, complete in this genome)
1. 1,6-Anhydro-N-acetyl-beta-muramate => N-Acetylmuramic acid 6-phosphate. ATP + 1,6-Anhydro-N-acetyl-beta-muramate + H2O <=> ADP + N-Acetylmuramic acid 6-phosphate (R12755, EC 2.7.1.170). Catalysed by anhydro-N-acetylmuramic acid kinase: TVD_11915.
2. N-Acetylmuramic acid 6-phosphate => N-Acetylmuramate. N-Acetylmuramic acid 6-phosphate + H2O <=> N-Acetylmuramate + Orthophosphate (R11785, EC 3.1.3.105). Catalysed by N-acetyl-D-muramate 6-phosphate phosphatase: TVD_07340.
3. N-Acetylmuramate => N-Acetylmuramic acid alpha-1-phosphate. N-Acetylmuramate + ATP <=> N-Acetylmuramic acid alpha-1-phosphate + ADP (R11024, EC 2.7.1.221). Catalysed by N-acetylmuramate 1-kinase: TVD_12395.
4. N-Acetylmuramic acid alpha-1-phosphate => UDP-N-acetylmuramate. N-Acetylmuramic acid alpha-1-phosphate + UTP <=> UDP-N-acetylmuramate + Diphosphate (R11025, EC 2.7.7.99). Catalysed by N-acetyl-alpha-D-muramate 1-phosphate uridylyltransferase: TVD_12400.

UDP-Glc biosynthesis, Glc => UDP-Glc (module M00549, complete in this genome)
1. alpha-D-Glucose => alpha-D-Glucose 6-phosphate. ATP + alpha-D-Glucose <=> ADP + alpha-D-Glucose 6-phosphate (R01786, EC 2.7.1.2). Catalysed by glucokinase: TVD_11095.
2. alpha-D-Glucose 6-phosphate => D-Glucose 1-phosphate. D-Glucose 1-phosphate <=> alpha-D-Glucose 6-phosphate (R00959, EC 5.4.2.2). Catalysed by phosphoglucomutase: TVD_04975; phosphomannomutase / phosphoglucomutase: TVD_05820.
3. D-Glucose 1-phosphate => UDP-glucose. UTP + D-Glucose 1-phosphate <=> Diphosphate + UDP-glucose (R00289, EC 2.7.7.9). Catalysed by UTP--glucose-1-phosphate uridylyltransferase: TVD_06550.

UDP-QuiNAc biosynthesis, UDP-GlcNAc => UDP-QuiNAc (module M01009, complete in this genome)
1. UDP-N-acetyl-alpha-D-glucosamine => UDP-2-acetamido-4-dehydro-2,6-dideoxyglucose. UDP-N-acetyl-alpha-D-glucosamine <=> UDP-2-acetamido-4-dehydro-2,6-dideoxyglucose + H2O (R10266, EC 4.2.1.135). Catalysed by UDP-N-acetylglucosamine 4,6-dehydratase: TVD_05070.
2. UDP-2-acetamido-4-dehydro-2,6-dideoxyglucose => UDP-2-acetamido-2,6-dideoxy-alpha-D-glucose. UDP-2-acetamido-4-dehydro-2,6-dideoxyglucose + NADPH + H+ <=> UDP-2-acetamido-2,6-dideoxy-alpha-D-glucose + NADP+ (R12556, EC 1.1.1.426). Catalysed by UDP-N-acetyl-alpha-D-quinovosamine dehydrogenase: TVD_05180. Alternatively: UDP-2-acetamido-4-dehydro-2,6-dideoxyglucose + NADH + H+ <=> UDP-2-acetamido-2,6-dideoxy-alpha-D-glucose + NAD+ (R12760, EC 1.1.1.426). Catalysed by UDP-N-acetyl-alpha-D-quinovosamine dehydrogenase: TVD_05180.

GDP-L-Fuc biosynthesis, GDP-Man => GDP-L-Fuc (module M01016, complete in this genome)
1. GDP-mannose => GDP-4-dehydro-6-deoxy-D-mannose. GDP-mannose <=> GDP-4-dehydro-6-deoxy-D-mannose + H2O (R00888, EC 4.2.1.47). Catalysed by GDPmannose 4,6-dehydratase: TVD_05830.
2. GDP-4-dehydro-6-deoxy-D-mannose => GDP-L-fucose. GDP-L-fucose + NADP+ <=> GDP-4-dehydro-6-deoxy-D-mannose + NADPH + H+ (R05692, EC 1.1.1.271). Catalysed by GDP-L-fucose synthase: TVD_05835.

UDP-GlcA/GalA biosynthesis, UDP-Glc => UDP-GlcA => UDP-GalA (module M00999, complete in this genome)
1. UDP-glucose => UDP-glucuronate. UDP-glucose + H2O + 2 NAD+ <=> UDP-glucuronate + 2 NADH + 2 H+ (R00286, EC 1.1.1.22). Catalysed by UDPglucose 6-dehydrogenase: TVD_05075, TVD_05085.
2. UDP-glucuronate <=> UDP-D-galacturonate (R01385, EC 5.1.3.6). Catalysed by UDP-glucuronate 4-epimerase: TVD_09510.

GDP-D-Rha4N biosynthesis, Fru-6P => GDP-D-Rha4N (module M01006, partly present)
1. D-Fructose 6-phosphate <=> D-Mannose 6-phosphate. Reaction R00772. No gene is listed for this step.
2. D-Mannose 6-phosphate <=> D-Mannose 1-phosphate (R01818, EC 5.4.2.8). Catalysed by phosphomannomutase / phosphoglucomutase: TVD_05820.
3. D-Mannose 1-phosphate => GDP-mannose. GTP + D-Mannose 1-phosphate <=> Diphosphate + GDP-mannose (R00885, EC 2.7.7.13). Catalysed by mannose-1-phosphate guanylyltransferase: cpsB (TVD_05825).
4. GDP-mannose => GDP-4-dehydro-6-deoxy-D-mannose. Reaction R00888 (TVD_05830), as in step 1 of module M01016.
5. GDP-4-dehydro-6-deoxy-D-mannose => GDP-4-amino-4,6-dideoxy-alpha-D-mannose. Reaction R10460. No gene is listed for this step.

UDP-GalNAcA biosynthesis, UDP-GlcNAc => UDP-GalNAcA (module M01036, partly present)
1. UDP-N-acetyl-alpha-D-glucosamine => UDP-N-acetyl-2-amino-2-deoxy-D-glucuronate. UDP-N-acetyl-alpha-D-glucosamine + 2 NAD+ + H2O <=> UDP-N-acetyl-2-amino-2-deoxy-D-glucuronate + 2 NADH + 2 H+ (R00421, EC 1.1.1.136). Catalysed by UDP-N-acetyl-D-glucosamine/UDP-N-acetyl-D-galactosamine dehydrogenase: TVD_00495.
2. UDP-N-acetyl-2-amino-2-deoxy-D-glucuronate <=> UDP-N-acetyl-D-galactosaminuronic acid. Reaction R08706. No gene is listed for this step.
3. From the substrate of step 1: UDP-N-acetyl-alpha-D-glucosamine <=> UDP-N-acetyl-D-galactosamine. Reaction R00418. No gene is listed for this step.
4. UDP-N-acetyl-D-galactosamine => UDP-N-acetyl-D-galactosaminuronic acid. UDP-N-acetyl-D-galactosamine + 2 NAD+ + H2O <=> UDP-N-acetyl-D-galactosaminuronic acid + 2 NADH + 2 H+ (R06894, EC 1.1.1.-). Catalysed by UDP-N-acetyl-D-glucosamine/UDP-N-acetyl-D-galactosamine dehydrogenase: TVD_00495.

Further reactions
UDP-N-acetyl-alpha-D-glucosamine => UDP-2-acetamido-2,6-dideoxy-beta-L-arabino-hexos-4-ulose. UDP-N-acetyl-alpha-D-glucosamine <=> UDP-2-acetamido-2,6-dideoxy-beta-L-arabino-hexos-4-ulose + H2O (R09697, EC 4.2.1.115). Catalysed by UDP-N-acetylglucosamine 4,6-dehydratase: TVD_05100.
Pseudaminic acid => CMP-pseudaminic acid. Pseudaminic acid + CTP <=> CMP-pseudaminic acid + Diphosphate (R09843, EC 2.7.7.81). Catalysed by pseudaminic acid cytidylyltransferase: TVD_05110.
CDP-4-dehydro-6-deoxy-D-glucose => CDP-4-dehydro-3,6-dideoxy-D-glucose. CDP-4-dehydro-3,6-dideoxy-D-glucose + NAD+ + H2O <=> CDP-4-dehydro-6-deoxy-D-glucose + NADH + H+ (R03391, EC 1.17.1.1). Catalysed by CDP-4-dehydro-6-deoxyglucose reductase, E3: TVD_13445.
CDP-4-dehydro-6-deoxy-D-glucose => CDP-4-dehydro-3,6-dideoxy-D-glucose. CDP-4-dehydro-3,6-dideoxy-D-glucose + NADP+ + H2O <=> CDP-4-dehydro-6-deoxy-D-glucose + NADPH + H+ (R03392, EC 1.17.1.1). Catalysed by CDP-4-dehydro-6-deoxyglucose reductase, E3: TVD_13445.
UDP-N-acetyl-alpha-D-glucosamine <=> UDP-N-acetyl-D-mannosamine (R00420, EC 5.1.3.14). Catalysed by UDP-N-acetylglucosamine 2-epimerase (non-hydrolysing): TVD_00485.
UDP-glucose <=> UDP-alpha-D-galactose (R00291, EC 5.1.3.2). Catalysed by UDP-glucose 4-epimerase: TVD_00230, TVD_01915.
D-Glucose 1-phosphate => ADP-glucose. ATP + D-Glucose 1-phosphate <=> Diphosphate + ADP-glucose (R00948, EC 2.7.7.27). Catalysed by glucose-1-phosphate adenylyltransferase: glgC (TVD_05370).
alpha-D-Glucose 6-phosphate <=> D-Fructose 6-phosphate (R13199, EC 5.3.1.9). Catalysed by glucose-6-phosphate isomerase: TVD_03010.
N-Acetyl-D-glucosamine => N-Acetyl-alpha-D-glucosamine 1-phosphate. N-Acetyl-D-glucosamine + ATP <=> N-Acetyl-alpha-D-glucosamine 1-phosphate + ADP (R08968, EC 2.7.1.162, 2.7.1.-). Catalysed by N-acetylmuramate 1-kinase: TVD_12395.
D-Fructose => D-Fructose 6-phosphate. ATP + D-Fructose <=> ADP + D-Fructose 6-phosphate (R00760, EC 2.7.1.4). Catalysed by fructokinase: TVD_13070.

Modules complete in this genome
CMP-KDO biosynthesis, ribulose-5P => CMP-KDO (M00063)
UDP-Glc biosynthesis, Glc => UDP-Glc (M00549)
UDP-GlcNAc biosynthesis, prokaryotes, Fru-6P => UDP-GlcNAc (M00909)
UDP-MurNAc biosynthesis, Fru-6P => UDP-MurNAc (M00995)
GDP-L-Fuc biosynthesis, GDP-Man => GDP-L-Fuc (M01016)
UDP-GlcA/GalA biosynthesis, UDP-Glc => UDP-GlcA => UDP-GalA (M00999)
UDP-QuiNAc biosynthesis, UDP-GlcNAc => UDP-QuiNAc (M01009)
UDP-MurNAc biosynthesis, anhMurNAc => UDP-MurNAc (M00996)
